1950527.0 (lanl/friendlyNets): superpathway of chorismate metabolism
Organism: Bacteroidales bacterium UBA3834
4 reactions and 2 genes.
The model file names no subsystems; reactions are grouped by the subsystem or pathway that their identifiers have in BiGG, VMH, KEGG or MetaCyc, so a group may be only a fragment of its pathway.

- 1-4-Dihydroxy-2-naphthoate + Farnesylfarnesylgeraniol → 2-Demethylmenaquinol 8 + CO2 + PPi in the cytosol. 1,4-dihydroxy-2-naphthoate octaprenyltransferase (EC 2.5.1.74), encoded by MDA3821459.1.
- S-Adenosyl-L-methionine + 2-Demethylmenaquinol 8 → S-Adenosyl-homocysteine + H+ + Menaquinol 8 in the cytosol. S-adenosylmethione:2-demthylmenaquinole methyltransferase (menaquinone 8) (EC 2.1.1.163), no gene assigned.
- H2O + GTP → Formate + H+ + 7,8-Dihydroneopterin 3'-triphosphate in the cytosol. GTP 7,8-8,9-dihydrolase (EC 3.5.4.16), encoded by MDA3822970.1.
- S-Adenosyl-L-methionine + 2-Octaprenyl-3-methyl-5-hydroxy-6-methoxy-1,4-benzoquinone → S-Adenosyl-homocysteine + H+ + Ubiquinol-8 in the cytosol. 5-demethylubiquinone-8 methyltransferase (EC 2.1.1.64), no gene assigned.

Genes: MDA3821459.1, MDA3822970.1